A KEGG organism pathway
Organism: Thermococcus sp. 4557 (Prokaryotes > Archaea > Methanobacteriota > Thermococcus)
Genes are placed on KEGG's reference pathway by orthology. The organism may not use every step.

Reactions:
Daidzin => Daidzein. Daidzin + H2O <=> Daidzein + beta-D-Glucose (R13051, EC 3.2.1.21). Catalysed by beta-glucosidase: GQS_08845.
Genistin => Genistein. Genistin + H2O <=> Genistein + beta-D-Glucose (R13052, EC 3.2.1.21). Catalysed by beta-glucosidase: GQS_08845.
Isoquercitrin => Quercetin. Isoquercitrin + H2O <=> Quercetin + beta-D-Glucose (R13065, EC 3.2.1.21). Catalysed by beta-glucosidase: GQS_08845.
Naringenin 7-O-beta-D-glucoside => Naringenin. Naringenin 7-O-beta-D-glucoside + H2O <=> Naringenin + beta-D-Glucose (R13081, EC 3.2.1.21). Catalysed by beta-glucosidase: GQS_08845.

Name of this pathway: Degradation of flavonoids - Thermococcus sp. 4557
KEGG pathway the00946
Class: Metabolism > Biosynthesis of other secondary metabolites
